Tyrosine, Tryptophan, and Phenylalanine Metabolism in Mycolicibacterium smegmatis MC2 155
Subsystem of No description (dengxiao01/model_contorl), a genome-scale metabolic model of Mycolicibacterium smegmatis MC2 155. It holds 7 reactions and 8 genes.
The model file names no subsystems; reactions are grouped by the subsystem or pathway that their identifiers have in BiGG, VMH, KEGG or MetaCyc, so a group may be only a fragment of its pathway.

1. mnxr145290, EC 4.1.1.48
   CO2 + (1S,2R)-1-C-(indol-3-yl)glycerol 3-phosphate + H2O ⇌ 1-(2-carboxyphenylamino)-1-deoxy-D-ribulose 5-phosphate + H(+)  (generic compartment 1)
   Genes: trpC;MSMEG_3219;MSMEI_3137
   Rhea 23476, 23477; KEGG R03508; MetaNetX MNXR145290

2. mnxr151441, EC 4.2.1.51, 4.2.1.91
   CO2 + 3-phenylpyruvate + H2O ⇌ H(+) + prephenate  (generic compartment 1)
   Genes: pheA;MSMEG_6418;MSMEI_6250
   Rhea 21648, 21649; KEGG R01373; MetaNetX MNXR151441

3. mnxr153200, EC 5.4.99.5
   chorismate ⇌ prephenate  (generic compartment 1)
   Genes: MSMEG_5536;MSMEI_5383 or MSMEG_2111;MSMEI_2064
   Rhea 13897, 13898; KEGG R01715; MetaNetX MNXR153200

4. mnxr190678, EC 2.4.2.18
   5-phospho-alpha-D-ribose 1-diphosphate + anthranilate ⇌ diphosphate + N-(5-phospho-beta-D-ribosyl)anthranilate  (generic compartment 1)
   Genes: trpD;MSMEG_4258;MSMEI_4159
   Rhea 11768, 11769; KEGG R01073; MetaNetX MNXR190678

5. mnxr95843, EC 4.1.3.27
   anthranilate + H(+) + pyruvate + L-glutamate ⇌ chorismate + L-glutamine  (generic compartment 1)
   Genes: trpE;MSMEG_3217;MSMEI_3135
   Rhea 21732, 21733; KEGG R00986; MetaNetX MNXR95843

6. mnxr96709, EC 4.2.3.5
   5-O-(1-carboxyvinyl)-3-phosphoshikimate ⇌ chorismate + phosphate  (generic compartment 1)
   Genes: aroC;MSMEG_3030;MSMEI_2955
   Rhea 21020, 21021; KEGG R01714; MetaNetX MNXR96709

7. mnxr97218, EC 2.5.1.54, 2.5.1.55, 4.1.2.15
   7-phospho-2-dehydro-3-deoxy-D-arabino-heptonate + phosphate ⇌ D-erythrose 4-phosphate + phosphoenolpyruvate + H2O  (generic compartment 1)
   Genes: aroG;MSMEG_4244;MSMEI_4144
   Rhea 14717, 14718; KEGG R01826; MetaNetX MNXR97218

Genes: trpC;MSMEG_3219;MSMEI_3137, pheA;MSMEG_6418;MSMEI_6250, MSMEG_5536;MSMEI_5383, MSMEG_2111;MSMEI_2064, trpD;MSMEG_4258;MSMEI_4159, trpE;MSMEG_3217;MSMEI_3135, aroC;MSMEG_3030;MSMEI_2955, aroG;MSMEG_4244;MSMEI_4144